Escherichia_39 (cgj-tang/MAMBO_MCMC_run): Streptomycin biosynthesis
Organism: an organism or community that the file does not name
6 reactions and 5 genes.
The model file names no subsystems; reactions are grouped by the subsystem or pathway that their identifiers have in BiGG, VMH, KEGG or MetaCyc, so a group may be only a fragment of its pathway.

- Glucose-1-phosphate + TTP <=> PPi + dTDPglucose in the cytosol_0. dTTP:alpha-D-glucose-1-phosphate thymidylyltransferase (EC 2.7.7.24), encoded by (kb|g.2943.peg.5155) or (kb|g.2943.peg.1553).
- dTDPglucose => H2O + dTDP-4-oxo-6-deoxy-D-glucose in the cytosol_0. dTDPglucose 4,6-hydro-lyase (EC 4.2.1.46), encoded by kb|g.2943.peg.1120.
- dTDP-4-oxo-6-deoxy-D-glucose => dTDP-4-oxo-L-rhamnose in the cytosol_0. dTDP-4-dehydro-6-deoxy-D-glucose 3,5-epimerase (EC 5.1.3.13), encoded by unknown gene.
- NADPH + H+ + dTDP-4-oxo-L-rhamnose => NADP + dTDP-rhamnose in the cytosol_0. dTDP-6-deoxy-L-mannose:NADP+ 4-oxidoreductase (EC 1.1.1.133), encoded by unknown gene.
- H2O + Inositol 3-phosphate => Phosphate + H+ + L-Inositol in the cytosol_0. 1D-myo-Inositol 3-phosphate phosphahydrolase (EC 3.1.3.25), encoded by kb|g.2943.peg.260.
- ATP + D-Glucose <=> ADP + D-glucose-6-phosphate in the cytosol_0. ATP:D-glucose 6-phosphotransferase (EC 2.7.1.1, 2.7.1.2), encoded by kb|g.2943.peg.2309.

Genes: kb|g.2943.peg.5155, kb|g.2943.peg.1553, kb|g.2943.peg.260, kb|g.2943.peg.1120, kb|g.2943.peg.2309